adenosylcobalamin biosynthesis from adenosylcobinamide-GDP I in an organism or community that the file does not name
Subsystem of GCA_036503815.1 (dienerlab/2026_strain_course), a genome-scale metabolic model of an organism or community that the file does not name. It holds 6 reactions and 3 genes.

1. Nicotinate-nucleotide:dimethylbenzimidazole phospho-D-ribosyltransferase, EC 2.4.2.21
   Nicotinate ribonucleotide + Dimethylbenzimidazole <-> H+ + Niacin + alpha-Ribazole 5'-phosphate  (cytosol)
   Genes: AP027764_1_1794
   KEGG R04148; MetaNetX MNXR101979

2. alpha-ribazole 5-phosphate phosphatase, EC 3.1.3.73
   H2O + alpha-Ribazole 5'-phosphate -> Phosphate + alpha-Ribazole  (cytosol)
   Genes: AP027764_1_3187
   KEGG R04594; MetaNetX MNXR104116

3. Adenosylcobalamin 5'-phosphate synthase, EC 2.7.8.26
   alpha-Ribazole + Adenosylcobinamide-GDP <-> H+ + GMP + Calomide  (cytosol)
   Genes: AP027764_1_1793
   KEGG R05223; MetaNetX MNXR95469

4. Nicotinate-nucleotide 5-hydroxybenzimidazole phosphoribosyltransferase, EC 2.4.2.21
   Nicotinate ribonucleotide + 5-hydroxybenzimidazole -> H+ + Niacin + N1-(5-Phospho-alpha-D-ribosyl)-5-hydroxybenzimidazole  (cytosol)
   Genes: AP027764_1_1794

5. adenosylcobinamide-GDP ribazoletransferase, EC 2.7.8.26
   Adenosylcobinamide-GDP + N1-(5-Phospho-alpha-D-ribosyl)-5-hydroxybenzimidazole -> H+ + GMP + Coalpha-[alpha-(5-hydroxybenzimidazolyl)]-Cobeta-adenosylcobamide 5'-phosphate  (cytosol)
   Genes: AP027764_1_1793

6. adenosylcobalamin/?-ribazole phosphatase, EC 3.1.3.73
   H2O + Coalpha-[alpha-(5-hydroxybenzimidazolyl)]-Cobeta-adenosylcobamide 5'-phosphate -> Phosphate + Coalpha-[alpha-(5-hydroxybenzimidazolyl)]-Cobeta-adenosylcobamide  (cytosol)
   Genes: AP027764_1_3187

Genes: AP027764_1_1794, AP027764_1_3187, AP027764_1_1793